Virulence (virB operon activation) (SMP0646813)

Organism: Stenotrophomonas maltophilia K279a
Category: Metabolite Pathway / Disease
Propagated by homology from SMP0290505

Summary
The virB operon is the largest operon within the virulence regulon, consisting of 11 genes, virB1 to virB11, and is responsible for transferring T-DNA and effector proteins from the bacterium into the plant cell during infection. VirB1 encodes a lytic transglycosylase that degrades the bacterial peptidoglycan cell wall, facilitating insertion and assembly of T4SS. virB2 encodes the major pilin subunit, which is processed and polymerized to form the T-pilus, which is essential for DNA transfer to the plant cell. VirB3 encodes an inner membrane protein necessary for T-DNA secretion and it interacts with virb4 to facilitate formation of the T-pilus. virB4 and VirB11 encode ATPases that generates energy necessary for T-DNA transport across the membrane. VirB5 forms the minor pilin subunit of the T-pilus. virB6 encodes an inner mermbrane protein involved in the transport of virulence factors through the T4SS and also stabilizes virB5 and virB3 and virB7 formation. virB7 encodes an outer membrane lipoprotein, which together with virB9 anchor the T4SS to the bacterial outer membrane. VirB8 encodes a membrane protein that serves as a scaffold for T4SS assembly. virB9 encodes an outer membrane-associated protein that is part of the T4SS channel and lastly, virB10 encodes a transmembrane protein that forms part of the channel through which T-DNA as well as virB2 and virB5 factors are translocated.